Vitamin B2 metabolism in Escherichia coli FVEC1412
Subsystem of AGORA2 Escherichia coli FVEC1412, a genome-scale metabolic model of Escherichia coli FVEC1412, version 2.01. It holds 16 reactions and 21 genes.

1. 3,4-Dihydroxy-2-butanone-4-phosphate synthase, EC 4.1.99.12
   D-ribulose 5-phosphate(2-) => 3,4-dihydroxy-2-butanone 4-phosphate + Formate + H+  (cytosol)
   Genes: 656380.3.3702_6.peg

2. riboflavin synthase, EC 2.5.1.9
   4-(1-D-Ribitylamino)-5-aminouracil + 3,4-dihydroxy-2-butanone 4-phosphate => 6,7-Dimethyl-8-(1-D-ribityl)lumazine + 2 H2O + phosphate  (cytosol)
   Genes: 656380.3.1045_8.peg

3. riboflavin synthase, EC 2.5.1.9
   2 6,7-Dimethyl-8-(1-D-ribityl)lumazine => 4-(1-D-Ribitylamino)-5-aminouracil + Riboflavin  (cytosol)
   Genes: 656380.3.3099_10.peg

4. CTP:riboflavin 5-phosphotransferase
   CTP + Riboflavin <=> CDP + FMN + H+  (cytosol)
   Genes: WP_001309778.1

5. Acid Phosphatase (FMN), EC 3.1.3.2
   FMN + H2O => phosphate + Riboflavin  (cytosol)
   Genes: WP_000114248.1

6. Riboflavin Kinase, EC 2.7.1.26
   ATP + Riboflavin => ADP + FMN + H+  (cytosol)
   Genes: 656380.3.197_19_17.peg

7. FMN Adenylyltransferase, EC 2.7.7.2
   ATP + FMN + H+ => FAD + Diphosphate  (cytosol)
   Genes: 656380.3.197_19_17.peg

8. FMN reductase, EC 1.5.1.29
   FMN + H+ + NADH => Reduced FMN + NAD+  (cytosol)
   Genes: WP_001028095.1 or ECGG_RS16495

9. diaminohydroxyphosphoribosylaminopryrimidine deaminase (25drapp), EC 3.5.4.26
   2,5-Diamino-6-(ribosylamino)-4-(3H)-pyrimidinone 5-phosphate + H2O + H+ => 5-Amino-6-(5-phosphoribosylamino)uracil + Ammonium  (cytosol)
   Genes: 656380.3.1044_2_5.peg

10. 5-amino-6-(5-phosphoribosylamino)uracil reductase, EC 1.1.1.193
   5-Amino-6-(5-phosphoribosylamino)uracil + H+ + NADPH => 5-Amino-6-(5-phosphoribitylamino)uracil + NADP+  (cytosol)
   Genes: 656380.3.1044_2_5.peg

11. pyrimidine phosphatase, EC 3.1.3.-
   5-Amino-6-(5-phosphoribitylamino)uracil + H2O => 4-(1-D-Ribitylamino)-5-aminouracil + phosphate  (cytosol)
   Genes: WP_001309561.1

12. Ferroxidase, EC 1.16.3.1
   4 Fe2+ + 4 H+ + O2 => 4 Fe3+ + 2 H2O  (cytosol)
   Genes: ECGG_RS17130

13. GTP cyclohydrolase II, EC 3.5.4.25
   GTP + 3 H2O => 2,5-Diamino-6-hydroxy-4-(5-phosphoribosylamino)-pyrimidine + Formate + 2 H+ + Diphosphate  (cytosol)
   Genes: 656380.3.2723.peg

14. diaminohydroxyphosphoribosylaminopyrimidine deaminase, EC 3.5.4.26
   2,5-Diamino-6-hydroxy-4-(5-phosphoribosylamino)-pyrimidine + H2O + H+ => 5-Amino-6-(5-phosphoribosylamino)uracil + Ammonium  (cytosol)
   Genes: (ECGG_RS19505 and ECGG_RS19505) or (ECGG_RS06335 or WP_001377034.1)

15. GTP diphosphokinase, EC 2.7.6.5
   ATP + GTP => AMP + Guanosine 3-diphosphate 5-triphosphate + H+  (cytosol)
   Genes: ECGG_RS06865 or ECGG_RS01970 or WP_000226815.1

16. 5-Nucleotidase (dTMP), EC 3.1.3.35, 3.1.3.5, 3.1.3.89
   H2O + NMN => phosphate + N-Ribosylnicotinamide  (cytosol)
   Genes: (ECGG_RS19170 or ECGG_RS00525) or ECGG_RS23590

Genes: WP_000114248.1, 656380.3.1044_2_5.peg, 656380.3.3702_6.peg, ECGG_RS19505, ECGG_RS06335, WP_001377034.1, ECGG_RS17130, 656380.3.197_19_17.peg, WP_001028095.1, ECGG_RS16495, 656380.3.2723.peg, ECGG_RS06865, ECGG_RS01970, WP_000226815.1, ECGG_RS19170, ECGG_RS00525, ECGG_RS23590, WP_001309561.1, WP_001309778.1, 656380.3.1045_8.peg, 656380.3.3099_10.peg